One subsystem of AGORA2 Bacillus cereus VD021, a genome-scale metabolic model of Bacillus cereus VD021, version 2.01: 10 reactions and 11 genes.

1. Erythrose 4-phosphate dehydrogenase, EC 1.2.1.72
   D-Erythrose 4-phosphate + Water + Nicotinamide adenine dinucleotide <-> 4-Phospho-D-erythronate + 2 proton + Nicotinamide adenine dinucleotide - reduced  (cytosol)
   Genes: 1053224.3.3851.peg

2. Erythronate 4-phosphate (4per) dehydrogenase, EC 1.1.1.290
   4-Phospho-D-erythronate + Nicotinamide adenine dinucleotide <-> proton + Nicotinamide adenine dinucleotide - reduced + 2-Oxo-3-hydroxy-4-phosphobutanoate  (cytosol)
   Genes: 1053224.3.1270_4.peg

3. O-Phospho-4-hydroxy-L-threonine:2-oxoglutarate aminotransferase, EC 2.6.1.52
   L-glutamate + 2-Oxo-3-hydroxy-4-phosphobutanoate <-> 2-Oxoglutarate + O-Phospho-4-hydroxy-L-threonine  (cytosol)
   Genes: 1053224.3.1269.peg

4. 4-Hydroxy-L-threonine synthase, EC 4.2.3.1
   Water + O-Phospho-4-hydroxy-L-threonine -> 4-Hydroxy-L-threonine + hydrogenphosphate  (cytosol)
   Genes: IIC_RS18625 or WP_002189302.1

5. Pyridoxine biosynthesis glutamine amidotransferase, EC 2.4.2.-
   Glyceraldehyde 3-phosphate + L-glutamine + D-ribulose 5-phosphate(2-) -> L-glutamate + 3 Water + proton + hydrogenphosphate + Pyridoxal 5-phosphate  (cytosol)
   Genes: IIC_RS21450 or IIC_RS21445

6. Pyridoxamine Kinase, EC 2.7.1.35
   ATP + Pyridoxamine -> ADP + proton + Pyridoxamine 5-phosphate  (cytosol)
   Genes: WP_002189304.1 or IIC_RS18620

7. Pyridoxamine 5-Phosphate Oxidase, EC 1.4.3.5
   Water + O2 + Pyridoxamine 5-phosphate -> Hydrogen peroxide + Ammonium + Pyridoxal 5-phosphate  (cytosol)
   Genes: IIC_RS25790

8. Pyridoxal Kinase, EC 2.7.1.35
   ATP + Pyridoxal -> ADP + proton + Pyridoxal 5-phosphate  (cytosol)
   Genes: 1053224.3.4131_12.peg

9. Pyridoxine Kinase, EC 2.7.1.35
   ATP + Pyridoxine -> ADP + proton + Pyridoxine 5-phosphate  (cytosol)
   Genes: IIC_RS18620 or WP_002189304.1

10. pyridoxine 5-phosphate oxidase (anaerboic, EC 1.4.3.5
   Nicotinamide adenine dinucleotide + Pyridoxine 5-phosphate -> proton + Nicotinamide adenine dinucleotide - reduced + Pyridoxal 5-phosphate  (cytosol)

Subsystem: Vitamin B6 metabolism